One subsystem of Path2Models BMID000000141852, a genome-scale metabolic model of Blattabacterium sp. (Cryptocercus punctulatus) str. Cpu: 1 reaction and 1 gene.
The model assigns no subsystems; reactions are grouped by the KEGG pathway of their KEGG reaction, so a group may be only a fragment of its pathway. Arrows are two-way because the pipeline did not curate directions.

1. dTTP:alpha-D-glucose-1-phosphate thymidylyltransferase, EC 2.7.7.24, 2.7.7.33
   H(+) + diphosphate(3-) + dTDP-alpha-D-glucose ⇌ H(+) + dTTP(3-) + alpha-D-glucose 1-phosphate(2-)  (intracellular)
   Genes: BLBCPU_565

Subsystem: Polyketide sugar unit biosynthesis